AGORA2 Salmonella enterica subsp enterica serovar Agona str 55 U 08: Sphingolipid metabolism
Organism: Salmonella enterica subsp enterica serovar Agona str 55 U 08
10 reactions and 7 genes.

1. N-Acetyl-D-galactosaminyl-(N-acetylneuraminyl)-D-galactosyl-D-glucosylceramide Hydrolase (AGAGGCERH)
   N-Acetyl-D-galactosaminyl-1,4-beta-N-acetylneuraminyl-2,3-alpha-D- galactosyl-1,4-beta-D-glucosylceramide + H2O ⇌ N-acetylneuraminate + GA2  (cytosol)
   Genes: SA55_RS13515 or WP_000871527.1

2. (N-Acetylneuraminyl)-D-galactosyl-D-glucosylceramide hydrolase (DGALGCH)
   beta-D-Galactosyl-1,4-beta-D-glucosylceramide + N-acetylneuraminate ⇌ alpha-N-acetylneuraminosyl-(2->3)-beta-D-galactosyl-(1->4)-beta-D-glucosylceramide(1-) + H2O  (cytosol)
   Genes: WP_000871527.1 or SA55_RS13515

3. Phosphatidate Phosphatase (HMR_0767), EC 3.1.3.4
   ceramide 1-phosphate(2-) + H2O → N-acylsphingosine + phosphate  (cytosol)
   Genes: WP_000830109.1

4. Sphingomyelin Synthase (Homo Sapiens) (SMS)
   N-acylsphingosine + Phosphatidylcholine → diglyceride + sphingomyelin betaine  (cytosol)
   Genes: WP_000458893.1
   MetaNetX MNXR104453

5. Sphingomyelin Phosphodiesterase (HMR_0795), EC 3.1.4.12
   H2O + sphingomyelin betaine → choline phosphate(1-) + N-acylsphingosine + H+  (cytosol)
   Genes: WP_000589380.1 or SA55_RS26980

6. S-Adenosyl-L-Methionine:Phosphodimethylethanolamine N-Methyltransferase (r0789), EC 2.1.1.103
   Phosphodimethylethanolamine + S-Adenosyl-L-methionine ⇌ S-Adenosyl-L-homocysteine + choline phosphate(1-)  (cytosol)
   Genes: WP_000138962.1
   KEGG R06869; MetaNetX MNXR105386

7. S-Adenosyl-L-Methionine:Methylethanolamine Phosphate N-Methyltransferase (r0788), EC 2.1.1.103
   N-methylethanolaminium phosphate(1-) + S-Adenosyl-L-methionine ⇌ Phosphodimethylethanolamine + S-Adenosyl-L-homocysteine + 2 H+  (cytosol)
   Genes: WP_000138962.1
   KEGG R06868; MetaNetX MNXR105385

8. Phosphatidate Phosphatase (HMR_0775), EC 3.1.3.4
   H2O + sphingosine 1-phosphate(1-) → phosphate + sphingosine(1+)  (cytosol)
   Genes: WP_000830109.1

9. Sialidase, Cytosol (Neu2) (NEU21)
   N-acetylneuraminosyl-D-galactosyl-N-acetyl-D-galactosaminyl-(N-acetylneuraminosyl)-D-galactosyl-D-glucosylceramide dianion + H2O → N-acetylneuraminate + ganglioside GM1  (cytosol)
   Genes: WP_000871527.1 or SA55_RS13515

10. 3-Sn-Phosphatidate Phosphohydrolase Sphingolipid Metabolism (r0787), EC 3.1.3.4
   H2O + (2S,3R)-2-azaniumyl-3-hydroxyoctadecyl phosphate → phosphate + sphinganine(1+)  (cytosol)
   Genes: WP_000830109.1